iexGF_MM_BT (opencobra/cobratoolbox): Propanoate Metabolism
Organism: Bacteroides thetaiotaomicron VPI-5482
10 reactions and 12 genes.

1. 3-hydroxypropionate dehydrogenase
   MMnad + MM3hpp <=> MMh + MMnadh + MMmsa  (cytosol)

2. acetate-CoA ligase (AMP-forming)
   MMcoa + MMatp + MMppa => MMppcoa + MMamp + MMppi  (mitochondrion)
   Genes: 68738.1

3. Propanoyl-CoA:FAD 2,3-oxidoreductase, mitochondrial
   MMppcoa + MMfad => MMfadh2 + MMprpncoa  (mitochondrion)
   Genes: 102632.1 or 66948.1 or 11364.1 or 66885.1 or 11409.1 or 71985.1 or 229211.1

4. Acetoacetate decarboxylation (irreversible), mitochondrial
   MMh + MMacac => MMco2 + MMacetone  (mitochondrion)

5. 2-methylisocitrate dehydratase
   MMh2o + MM2mcacn <=> MMmicit  (cytosol)

6. methylmalonate-semialdehyde dehydrogenase (malonic semialdehyde), mitochondrial
   MMcoa + MMnad + MMmsa => MMco2 + MMnadh + MMaccoa  (mitochondrion)
   Genes: 104776.1

7. Acetoacetyl-CoA:acetate CoA-transferase
   MMatp + MMcoa + MMacac <=> MMaacoa + MMamp + MMppi  (cytosol)
   Genes: 78894.1

8. acetate-CoA ligase (ADP-forming)
   MMatp + MMcoa + MMppa => MMadp + MMpi + MMppcoa  (cytosol)
   Genes: 60525.1 or 60525.2

9. 2-methylcitrate synthase
   MMh2o + MMppcoa + MMoaa => MMh + MM2mcit + MMcoa  (cytosol)

10. acetyl-CoA synthase (propionate)
   MMatp + MMcoa + MMppa => MMamp + MMppi + MMppcoa  (cytosol)
   Genes: 60525.1 or 78894.1 or 60525.2